One subsystem of 486.36 (emmamglass/PATHGENN), a genome-scale metabolic model of Neisseria lactamica: 18 reactions and 19 genes.
The model file names no subsystems; reactions are grouped by the subsystem or pathway that their identifiers have in BiGG, VMH, KEGG or MetaCyc, so a group may be only a fragment of its pathway.
Gene identifiers with a prefix, such as nla:NLA_17000, appear to be sequence matches in KEGG and can belong to other species.

1. Tyrosine Transaminase, EC 2.6.1.1, 2.6.1.5, 2.6.1.57
   L-Tyrosine + 2-Oxoglutarate <-> p-hydroxyphenylpyruvate + L-Glutamate  (cytosol)
   Genes: nla:NLA_17000 or nmp:NMBB_1930 or nla:NLA_7010 or pmut:DPM13_18890

2. R08774, EC 2.1.1.201
   2-Polyprenyl-6-methoxy-1,4-benzoquinone + S-Adenosyl-L-methionine <-> 2-Polyprenyl-3-methyl-6-methoxy-1,4-benzoquinone + S-Adenosyl-homocysteine + H+  (cytosol)
   Genes: apag:EIA51_02785 or nla:NLA_14900 or mbah:HYN46_13305

3. S-Adenosyl-L-Methione:Demethylmenaquinone Methyltransferase, EC 2.1.1.163
   2dmmq7 + S-Adenosyl-L-methionine <-> mql7 + S-Adenosyl-homocysteine + H+  (cytosol)
   Genes: apag:EIA51_02785 or nla:NLA_14900 or mbah:HYN46_13305

4. S-adenosyl-L-methione:demethylmenaquinol methyltransferase, EC 2.1.1.163
   Demethylmenaquinol + S-Adenosyl-L-methionine <-> Menaquinol + S-Adenosyl-homocysteine + H+  (cytosol)
   Genes: apag:EIA51_02785 or nla:NLA_14900 or mbah:HYN46_13305

5. R05614, EC 2.1.1.64
   2-Octaprenyl-3-methyl-5-hydroxy-6-methoxy-1,4-benzoquinone + S-Adenosyl-L-methionine <-> Ubiquinone-8 + S-Adenosyl-homocysteine + 3 H+  (cytosol)
   Genes: nla:NLA_3490 or lmir:NCTC12852_01215 or ccn:H924_05950

6. S-Adenosyl-L-Methionine:3-(All-Trans-Octaprenyl)Benzene-1,2-Diol 2-O-Methyltransferase, EC 2.1.1.222
   2-Octaprenyl-6-hydroxyphenol + S-Adenosyl-L-methionine <-> 2-Octaprenyl-6-methoxyphenol + S-Adenosyl-homocysteine + H+  (cytosol)
   Genes: nla:NLA_3490 or lmir:NCTC12852_01215 or ccn:H924_05950

7. S-Adenosyl-L-Methionine:3-Polyprenylcatechol 1-O-Methyltransferase;, EC 2.1.1.-, 2.1.1.222
   3-Polyprenylcatechol + S-Adenosyl-L-methionine <-> 2-Polyprenyl-6-methoxyphenol + S-Adenosyl-homocysteine + H+  (cytosol)
   Genes: nla:NLA_3490 or lmir:NCTC12852_01215 or ccn:H924_05950

8. R08781, EC 2.1.1.114, 2.1.1.64
   2-Polyprenyl-3-methyl-5-hydroxy-6-methoxy-1,4-benzoquinone + S-Adenosyl-L-methionine <-> S-Adenosyl-homocysteine + Q  (cytosol)
   Genes: nla:NLA_3490 or lmir:NCTC12852_01215 or ccn:H924_05950

9. Nadh:Menaquinone Oxidoreductase, EC 1.6.5.2
   NADH + H+ + mql7 <-> NAD + Menaquinol  (cytosol)
   Genes: meth:MBMB1_1731 or dat:HRM2_16600 or esj:SJ05684_b55300

10. rxn03397_c, EC 2.1.1.201
   2-Octaprenyl-6-methoxy-1,4-benzoquinone + S-Adenosyl-L-methionine -> 2-Octaprenyl-3-methyl-6-methoxy-1,4-benzoquinone + S-Adenosyl-homocysteine + H+  (cytosol)
   Genes: apag:EIA51_02785 or nla:NLA_14900 or mbah:HYN46_13305

11. rxn04674, EC 2.1.1.163
   Demethylphylloquinone + S-Adenosyl-L-methionine -> Vitamin K1 + S-Adenosyl-homocysteine + H+  (cytosol)
   Genes: apag:EIA51_02785 or nla:NLA_14900 or mbah:HYN46_13305

12. 4-hydroxy-3-polyprenylbenzoate carboxy-lyase, EC 4.1.1.-
   2-Polyprenylphenol + CO2 <-> 4-Hydroxy-3-polyprenylbenzoate + H+  (cytosol)
   Genes: nmp:NMBB_2221 or nla:NLA_5880

13. Polyisopentenylpyrolinate:4-hydroxybenzoate nonaprenyltransferase, EC 2.5.1.-, 2.5.1.39
   Polyprenyl diphosphate + 4-Hydroxybenzoate <-> PPi + H+ + 4-Hydroxy-3-polyprenylbenzoate  (cytosol)
   Genes: nme:NMB0735

14. chorismate pyruvate-lyase (4-hydroxybenzoate-forming), EC 4.1.3.40
   Chorismate -> Pyruvate + 4-Hydroxybenzoate  (cytosol)
   Genes: nmp:NMBB_0829A

15. All-Trans-Octaprenyl-Diphosphate:4-Hydroxybenzoate 3-Octaprenyltransferase, EC 2.5.1.-, 2.5.1.39
   Farnesylfarnesylgeraniol + 4-Hydroxybenzoate -> 3-Octaprenyl-4-hydroxybenzoate + PPi + H+  (cytosol)
   Genes: nme:NMB0735

16. 4-Hydroxybenzoyl-CoA hydrolase, EC 3.1.2.23
   4-Hydroxybenzoyl-CoA + H2O -> CoA + H+ + 4-Hydroxybenzoate  (cytosol)
   Genes: lch:Lcho_0444

17. rxn03394, EC 1.14.13.-
   2-Octaprenylphenol + NADPH + O2 + H+ -> 2-Octaprenyl-6-hydroxyphenol + H2O + NADP  (cytosol)
   Genes: nmi:NMO_1717

18. 2-polyprenylphenol,NADPH:oxygen oxidoreductase (6-hydroxylating)
   NADPH + O2 + H+ + 2-Polyprenylphenol <-> H2O + NADP + 3-Polyprenylcatechol  (cytosol)
   Genes: nmi:NMO_1717

Subsystem: Ubiquinone and other terpenoid-quinone biosynthesis